Mada85 (Talon-Jost/SynCom): glucosinolate biosynthesis from hexahomomethionine
Organism: an organism or community that the file does not name
7 reactions and 4 genes.

1. L-Cysteine hydrogen-sulfide-lyase (deaminating; pyruvate-forming), EC 4.4.1.1, 4.2.1.15
   H2O + L-Cysteine → H+ + Pyruvate + NH3 + H2S  (cytosol)
   Genes: gnl_DSMZ_unitig_0_quiver_consensus_1164917_1166221 or gnl_DSMZ_unitig_0_quiver_consensus_1931995_1930985 or gnl_DSMZ_unitig_0_quiver_consensus_2573318_2572194 or gnl_DSMZ_unitig_0_quiver_consensus_966678_965632
   KEGG R00782; MetaNetX MNXR96994

2. L-Cystine L-Cysteine-lyase (deaminating), EC 4.4.1.1, 4.2.1.15
   H2O + L-Cystine ⇌ Pyruvate + NH3 + Thiocysteine  (cytosol)
   Genes: gnl_DSMZ_unitig_0_quiver_consensus_1164917_1166221 or gnl_DSMZ_unitig_0_quiver_consensus_1931995_1930985 or gnl_DSMZ_unitig_0_quiver_consensus_2573318_2572194 or gnl_DSMZ_unitig_0_quiver_consensus_966678_965632
   KEGG R02408; MetaNetX MNXR96943

3. Cystathionine L-homocysteine-lyase (deaminating), EC 4.4.1.13, 4.4.1.6, 4.4.1.8
   H2O + Cystathionine → Pyruvate + NH3 + Homocysteine  (cytosol)
   Genes: gnl_DSMZ_unitig_0_quiver_consensus_1164917_1166221 or gnl_DSMZ_unitig_0_quiver_consensus_1931995_1930985 or gnl_DSMZ_unitig_0_quiver_consensus_2573318_2572194 or gnl_DSMZ_unitig_0_quiver_consensus_966678_965632

4. Selenocystathionine L-homocysteine-lyase (deaminating), EC 4.4.1.13, 4.4.1.6, 4.4.1.8
   H2O + Selenocystathionine → Pyruvate + NH3 + Selenohomocysteine  (cytosol)
   Genes: gnl_DSMZ_unitig_0_quiver_consensus_1164917_1166221 or gnl_DSMZ_unitig_0_quiver_consensus_1931995_1930985 or gnl_DSMZ_unitig_0_quiver_consensus_2573318_2572194 or gnl_DSMZ_unitig_0_quiver_consensus_966678_965632
   KEGG R04941; MetaNetX MNXR104316

5. S-Alkyl-L-cysteine alkylthiol-lyase (deaminating), EC 4.4.1.13, 4.4.1.6, 4.4.1.8
   H2O + H+ + S-Alkyl-L-cysteine → Pyruvate + NH3 + Alkyl thiol  (cytosol)
   Genes: gnl_DSMZ_unitig_0_quiver_consensus_1164917_1166221 or gnl_DSMZ_unitig_0_quiver_consensus_1931995_1930985 or gnl_DSMZ_unitig_0_quiver_consensus_2573318_2572194 or gnl_DSMZ_unitig_0_quiver_consensus_966678_965632
   KEGG R02953; MetaNetX MNXR107849

6. RS-CH2-CH(NH3+)COO- thiol-lyase (deaminating), EC 4.4.1.13, 4.4.1.6, 4.4.1.8
   H2O + H+ + S-Aryl-L-cysteine → Pyruvate + NH3 + RSH  (cytosol)
   Genes: gnl_DSMZ_unitig_0_quiver_consensus_1164917_1166221 or gnl_DSMZ_unitig_0_quiver_consensus_1931995_1930985 or gnl_DSMZ_unitig_0_quiver_consensus_2573318_2572194 or gnl_DSMZ_unitig_0_quiver_consensus_966678_965632
   KEGG R03528; MetaNetX MNXR108231

7. L-cystathionine L-homocysteine-lyase (deaminating; pyruvate-forming), EC 4.4.1.13, 4.4.1.6, 4.4.1.8
   H2O + (2R)-2-azaniumyl-4-{[(2R)-2-azaniumyl-2-carboxylatoethyl]sulfanyl}butanoate → Pyruvate + NH3 + Homocysteine  (cytosol)
   Genes: gnl_DSMZ_unitig_0_quiver_consensus_1164917_1166221 or gnl_DSMZ_unitig_0_quiver_consensus_1931995_1930985 or gnl_DSMZ_unitig_0_quiver_consensus_2573318_2572194 or gnl_DSMZ_unitig_0_quiver_consensus_966678_965632